Threonine and Lysine Metabolism in Alloiococcus otitis ATCC 51267
Subsystem of EMBL GEMs Alloiococcus otitis ATCC 51267, a genome-scale metabolic model of Alloiococcus otitis ATCC 51267. It holds 10 reactions and 9 genes.
The model file names no subsystems; reactions are grouped by the subsystem or pathway that their identifiers have in BiGG, VMH, KEGG or MetaCyc, so a group may be only a fragment of its pathway.

1. Aspartate-semialdehyde dehydrogenase, EC 1.2.1.11
   L-Aspartate 4-semialdehyde + NADP+ + Phosphate <=> 4-Phospho-L-aspartate + H+ + NADPH  (cytosol)
   Genes: WP_003776378.1

2. Aspartate kinase, EC 2.7.2.4
   L-Aspartate + ATP <=> 4-Phospho-L-aspartate + ADP  (cytosol)
   Genes: WP_003776376.1

3. L-allo-threonine dehydrogenase, EC 1.1.1.381
   L-Allo-threonine + NADP+ <=> L-2-Amino-3-oxobutanoate + H+ + NADPH  (cytosol)
   Genes: WP_083860965.1

4. Dihydrodipicolinate synthase
   L-Aspartate 4-semialdehyde + Pyruvate => 2,3-Dihydrodipicolinate + H+ + 2 H2O  (cytosol)
   Genes: WP_003776380.1

5. Dihydrodipicolinate reductase (NADPH), EC 1.3.1.26
   2,3-Dihydrodipicolinate + H+ + NADPH => NADP+ + 2,3,4,5-Tetrahydrodipicolinate  (cytosol)
   Genes: WP_003776381.1

6. Tetrahydrodipicolinate succinylase, EC 2.3.1.117
   H2O + Succinyl-CoA + 2,3,4,5-Tetrahydrodipicolinate => CoA + N-Succinyl-2-L-amino-6-oxoheptanedioate  (cytosol)
   Genes: WP_003776384.1

7. Succinyldiaminopimelate transaminase, EC 2.6.1.17
   2-Oxoglutarate + N-Succinyl-LL-2,6-diaminoheptanedioate <=> L-Glutamate + N-Succinyl-2-L-amino-6-oxoheptanedioate  (cytosol)

8. Succinyl-diaminopimelate desuccinylase, EC 3.5.1.18
   H2O + N-Succinyl-LL-2,6-diaminoheptanedioate => LL-2,6-Diaminoheptanedioate + Succinate  (cytosol)
   Genes: WP_003778913.1 or WP_040292353.1

9. Diaminopimelate epimerase, EC 5.1.1.7
   LL-2,6-Diaminoheptanedioate <=> Meso-2,6-Diaminoheptanedioate  (cytosol)

10. Diaminopimelate decarboxylase, EC 4.1.1.20
   Meso-2,6-Diaminoheptanedioate + H+ => CO2 + L-Lysine  (cytosol)
   Genes: WP_003776390.1